Lysine metabolism in Brevibacterium casei S18
Subsystem of Brevibacterium casei S18 (Tharos-ux/miscoto_tp), a genome-scale metabolic model of Brevibacterium casei S18. It holds 12 reactions and 10 genes.

reaction | equation | compartment | EC | gene rule | PMID
3ABUTCOAL: 3-aminobutyryl-CoA ammonia-lyase | proton + L-3-Aminobutyryl-CoA => Ammonium + crotonoyl-CoA(4-) | cytosol | 4.3.1.14 | g.25726.CDS.3201 | -
ACCOALYS2: Lysine biosynthesis AAA pathway 2/AcetylCoA to Lysine | Nicotinamide adenine dinucleotide phosphate - reduced + N2-Acetyl-L-aminoadipyl-delta-phosphate => Nicotinamide adenine dinucleotide phosphate + hydrogenphosphate + N2-Acetyl-L-aminoadipate semialdehyde | cytosol | - | g.25726.CDS.3090 | -
DAPDA: N-acetyl-L,L-diaminopimelate deacetylase | Water + N6-Acetyl-LL-2,6-diaminoheptanedioate <=> LL-2,6-Diaminoheptanedioate + acetate | cytosol | 3.5.1.47 | g.25726.CDS.2469 | -
26DAPLLAT: L,L-diaminopimelate aminotransferase | 2-Oxoglutarate + LL-2,6-Diaminoheptanedioate <=> Water + proton + L-glutamate(1-) + 2,3,4,5-Tetrahydrodipicolinate | cytosol | 2.6.1.83 | - | -
SDPTA: succinyldiaminopimelate transaminase | 2-Oxoglutarate + N-Succinyl-LL-2,6-diaminoheptanedioate <=> L-glutamate(1-) + N-Succinyl-2-L-amino-6-oxoheptanedioate | cytosol | 2.6.1.17 | g.25726.CDS.261 | -
DHDPRyr: Dihydrodipicolinate reductase (NADPH), reversible | proton + Nicotinamide adenine dinucleotide phosphate - reduced + 2,3-Dihydrodipicolinate <=> Nicotinamide adenine dinucleotide phosphate + 2,3,4,5-Tetrahydrodipicolinate | cytosol | 1.3.1.26 | - | -
THDPS: tetrahydrodipicolinate succinylase | Water + 2,3,4,5-Tetrahydrodipicolinate + Succinyl-CoA => Coenzyme A + N-Succinyl-2-L-amino-6-oxoheptanedioate | cytosol | 2.3.1.117 | g.25726.CDS.626 or g.25726.CDS.626 | -
DAPE: diaminopimelate epimerase | LL-2,6-Diaminoheptanedioate <=> meso-2,6-Diaminoheptanedioate | cytosol | 5.1.1.7 | g.25726.CDS.2096 | -
DAPDC: diaminopimelate decarboxylase | proton + meso-2,6-Diaminoheptanedioate => carbon dioxide + L-lysinium(1+) | cytosol | 4.1.1.20 | g.25726.CDS.2419 or g.25726.CDS.875 | -
LYSDC: lysine decarboxylase | proton + L-lysinium(1+) => carbon dioxide + 1,5-Diaminopentane | cytosol | 4.1.1.18 | g.25726.CDS.1423 | -
L2A6ODs: L-2-Amino-6-oxopimelate conversion to 2,3,4,5-Tetrahydrodipicolinate (spontaneous) | L-2-Amino-6-oxopimelate => Water + proton + 2,3,4,5-Tetrahydrodipicolinate | cytosol | - | unknown gene | -
SDPDS: succinyl-diaminopimelate desuccinylase | Water + N-Succinyl-LL-2,6-diaminoheptanedioate => LL-2,6-Diaminoheptanedioate + Succinate | cytosol | 3.5.1.18 | g.25726.CDS.268 | -